Gut microbiome atlas model msp_1264c: Benzoate degradation
Organism: Dielma fastidiosa (metagenomic species pangenome msp_1264c)
5 reactions.
The model file names no subsystems; reactions are grouped by the subsystem or pathway that their identifiers have in BiGG, VMH, KEGG or MetaCyc, so a group may be only a fragment of its pathway.

1. 4-hydroxybenzoate,NADPH:oxygen oxidoreductase (1-hydroxylating, (rxn00963), EC 1.14.13.64
   NADPH + O2 + 2 H+ + 4-Hydroxybenzoate -> H2O + NADP + CO2 + Quinol  (cytosol)

2. Glutaconyl-1-CoA carboxy-lyase (rxn02169), EC 4.1.1.70
   H+ + Glutaconyl-1-CoA -> CO2 + Crotonyl-CoA  (cytosol)

3. 4-Carboxymuconolactone carboxy-lyase (rxn02483), EC 4.1.1.44
   H+ + 4-Carboxymuconolactone <-> CO2 + 3-oxoadipate-enol-lactone  (cytosol)

4. 4-Carboxymethylbut-3-en-4-olide enol-lactonohydrolase (rxn02144), EC 3.1.1.24
   H2O + 3-oxoadipate-enol-lactone -> H+ + 3-Oxoadipate  (cytosol)

5. dicarboxylate 3oxoacyl-coa thiolase (c7:0) (rxn03866), EC 2.3.1.-
   CoA + 3-Ketopimelyl-CoA -> Acetyl-CoA + Glutaryl-CoA  (cytosol)